One subsystem of Carboxydothermus_hydrogenoformans_Z-2901_SEED_model (yw595/SEED), a genome-scale metabolic model of Carboxydothermus hydrogenoformans: 6 reactions and 6 genes.

1. ATP:cob(I)yrinic acid-a,c-diamide Cobeta-adenosyltransferase, EC 2.5.1.17
   ATP + Cob(I)yrinate diamide <=> Triphosphate + Adenosyl cobyrinate diamide  (cytosol)
   Genes: peg.2089

2. adenosylcobyric acid synthase (glutamine-hydrolysing), EC 6.3.5.10
   4 H2O + 4 ATP + 4 L-Glutamine + Adenosyl cobyrinate diamide <=> 4 ADP + 4 Phosphate + 4 L-Glutamate + 4 H+ + Adenosylcobyric acid  (cytosol)
   Genes: peg.862

3. Adenosyl cobinamide phosphate guanyltransferase, EC 2.7.7.62
   GTP + H+ + Adenosyl cobinamide phosphate <=> PPi + Adenosylcobinamide-GDP  (cytosol)
   Genes: peg.861

4. Adenosylcobalamin 5'-phosphate synthase, EC 2.7.8.26
   alpha-Ribazole + Adenosylcobinamide-GDP <=> GMP + Calomide  (cytosol)
   Genes: peg.929

5. L-threonine-O-3-phosphate carboxy-lyase, EC 4.1.1.81
   H+ + L-Threonine phosphate => CO2 + (R)-1-Aminopropan-2-yl phosphate  (cytosol)
   Genes: peg.923

6. Nicotinate-nucleotide:dimethylbenzimidazole, EC 2.4.2.21
   Nicotinate ribonucleotide + Dimethylbenzimidazole <=> H+ + Niacin + alpha-Ribazole 5'-phosphate  (cytosol)
   Genes: peg.965

Subsystem: Cobalamin synthesis